# De Novo Triacylglycerol Biosynthesis TG(20:4(5Z,8Z,11Z,14Z)/20:2(11Z,14Z)/18:4(6Z,9Z,12Z,15Z)) (SMP0160773)

Organism: Bos taurus
Category: Metabolite Pathway / Metabolic
Propagated by homology from SMP0035264

## Reactions among these elements
1. Dihydroxyacetone phosphate + NADH => Glycerol 3-phosphate + NAD; enzyme: Glycerol-3-phosphate dehydrogenase [NAD(+)], cytoplasmic (GPD1)
2. Arachidonyl-CoA + Glycerol 3-phosphate => Coenzyme A + LysoPA(20:4(5Z,8Z,11Z,14Z)/0:0); enzyme: Glycerol-3-phosphate acyltransferase (GNPAT)
3. LysoPA(20:4(5Z,8Z,11Z,14Z)/0:0) + Eicosadienoyl-CoA => Coenzyme A + PA(20:4(5Z,8Z,11Z,14Z)/20:2(11Z,14Z)); enzyme: 1-Acyl-sn-glycerol-3-phosphate acyltransferase
4. PA(20:4(5Z,8Z,11Z,14Z)/20:2(11Z,14Z)) + Water => DG(20:4(5Z,8Z,11Z,14Z)/20:2(11Z,14Z)/0:0) + Phosphate; enzyme: Phosphatidate phosphatase
5. DG(20:4(5Z,8Z,11Z,14Z)/20:2(11Z,14Z)/0:0) + Stearidonoyl-CoA => TG(20:4(5Z,8Z,11Z,14Z)/20:2(11Z,14Z)/18:4(6Z,9Z,12Z,15Z)) + Coenzyme A; enzyme: Diacylglycerol O-acyltransferase

## Proteins
Glycerol-3-phosphate dehydrogenase [NAD(+)], cytoplasmic (GPD1, Q5EA88)

## Metabolites
Arachidonyl-CoA; Coenzyme A; DG(20:4(5Z,8Z,11Z,14Z)/20:2(11Z,14Z)/0:0); Dihydroxyacetone phosphate; Eicosadienoyl-CoA; Glycerol 3-phosphate; Hydrogen Ion; LysoPA(20:4(5Z,8Z,11Z,14Z)/0:0); NAD; NADH; PA(20:4(5Z,8Z,11Z,14Z)/20:2(11Z,14Z)); Phosphate; Stearidonoyl-CoA; TG(20:4(5Z,8Z,11Z,14Z)/20:2(11Z,14Z)/18:4(6Z,9Z,12Z,15Z)); Water

## Description
A triglyceride (TG, triacylglycerol, TAG, or triacylglyceride) is an ester derived from glycerol and three fatty acids. Triglycerides are the main constituents of body fat in humans and other animals, as well as vegetable fat. They are also present in the blood to enable the bidirectional transference of adipose fat and blood glucose from the liver, and are a major component of human skin oils. (Wikipedia) De novo biosynthesis of triglycerides is also known as the phosphatidic acid pathway, and it is mainly associated with the liver and adipose tissue. All membrane-localized enzymes are coloured dark green in the image. First, dihydroxyacetone phosphate (or glycerone phosphate) from glycolysis is used by the cytosolic enzyme glycerol-3-phosphate dehydrogenase [NAD(+)] to synthesize sn-glycerol 3-phosphate. Second, the mitochondrial outer membrane enzyme glycerol-3-phosphate acyltransferase esterifies an acyl-group to the sn-1 position of sn-glycerol 3-phosphate to form 1-acyl-sn-glycerol 3-phosphate (lysophosphatidic acid or LPA). The next three steps are localized to the endoplasmic reticulum membrane. The enzyme 1-acyl-sn-glycerol-3-phosphate acyltransferase converts LPA into phosphatidic acid (1,2-diacyl-sn-glycerol 3-phosphate) by esterifying an acyl-group to the sn-2 position of the glycerol backbone. Next, magnesium-dependent phosphatidate phosphatase catalyzes the conversion of phosphatidic acid into diacylglycerol. Last, the enzyme diacylglycerol O-acyltransferase synthesizes triacylglycerol from diacylglycerol and a fatty acyl-CoA.

## References
PMID 16305752, PMID 16276094, PMID 11860120, PMID 19393038, PMID 11827942, PMID 12077321